Pyruvate metabolism in [Clostridium] sp. CAG:217 / Clostridiales bacterium CIM:MAG 317 1 (metagenomic species pangenome msp_0285)
Subsystem of Gut microbiome atlas model msp_0285, a genome-scale metabolic model of [Clostridium] sp. CAG:217 / Clostridiales bacterium CIM:MAG 317 1 (metagenomic species pangenome msp_0285). It holds 9 reactions.
The model file names no subsystems; reactions are grouped by the subsystem or pathway that their identifiers have in BiGG, VMH, KEGG or MetaCyc, so a group may be only a fragment of its pathway.

- PPi + AMP + Phosphoenolpyruvate -> ATP + Phosphate + Pyruvate + H+ in the cytosol. ATP:pyruvate,orthophosphate phosphotransferase (EC 2.7.9.1), no gene assigned.
- CoA + Pyruvate -> Acetyl-CoA + Formate in the cytosol. Acetyl-CoA:formate C-acetyltransferase (EC 2.3.1.54), no gene assigned.
- Acetyl-CoA + Propionate <-> Acetate + Propionyl-CoA in the cytosol. Acetyl-CoA:propanoate CoA-transferase (EC 2.8.3.1), no gene assigned.
- NAD + L-Malate <-> NADH + CO2 + Pyruvate in the cytosol. (S)-Malate:NADP+ oxidoreductase(oxaloacetate-decarboxylating) (EC 1.1.1.38, 1.1.1.39, 1.1.1.40, 4.1.1.3), no gene assigned.
- NADP + L-Malate <-> NADPH + CO2 + Pyruvate in the cytosol. (S)-Malate:NADP+ oxidoreductase(oxaloacetate-decarboxylating) (EC 1.1.1.38, 1.1.1.39, 1.1.1.40, 4.1.1.3), no gene assigned.
- NADH + Pyruvate + H+ -> NAD + D-Lactate in the cytosol. (R)-Lactate:NAD+ oxidoreductase (EC 1.1.1.28), no gene assigned.
- Oxaloacetate + H+ -> CO2 + Pyruvate in the cytosol. Oxaloacetate carboxy-lyase (EC 4.1.1.3), no gene assigned.
- H2O + (R)-S-Lactoylglutathione -> GSH + H+ + D-Lactate in the cytosol. S-(2-Hydroxyacyl)glutathione hydrolase (EC 3.1.2.6), no gene assigned.
- Phosphoenolpyruvate + NDP -> Pyruvate + NTP in the cytosol. NTP:pyruvate O2-phosphotransferase (EC 2.7.1.40), no gene assigned.